Nucleotide interconversion in Finegoldia magna ATCC 29328
Subsystem of AGORA2 Finegoldia magna ATCC 29328, a genome-scale metabolic model of Finegoldia magna ATCC 29328, version 2.01. It holds 51 reactions and 24 genes.

reaction | equation | compartment | EC | gene rule | PMID
ADAD: deoxycytidine kinase | ATP + Deoxycytidine ⇌ ADP + dCMP + H+ | cytosol | 2.7.1.74 | - | -
CYTK2: Cytidylate Kinase (dCMP) | ATP + dCMP ⇌ ADP + dCDP | cytosol | 2.7.4.13, 2.7.4.14, 2.7.4.25 | g.927.peg.783 | -
ADK8: adenylate kinase (dCTP) | AMP + dCTP ⇌ ADP + dCDP | cytosol | - | 334413.6.374_17.peg | -
ADK1: Adenylate Kinase | AMP + ATP ⇌ 2 ADP | cytosol | 2.7.4.3 | 334413.6.374_17.peg | -
ADK10: adenylate kinase (dTTP) | AMP + dTTP ⇌ ADP + dTDP | cytosol | - | 334413.6.374_17.peg | -
ADK3: Adentylate Kinase (GTP) | AMP + GTP ⇌ ADP + GDP | cytosol | 2.7.4.10, 2.7.4.4 | 334413.6.374_17.peg | -
ADNCYC: Adenylate Cyclase | ATP → 3,5-cyclic AMP(1-) + Diphosphate | cytosol | 4.6.1.1 | g.927.peg.1250 or g.927.peg.1250 | -
ADNK1: Adenosine Kinase | Adenosine + ATP → ADP + AMP + H+ | cytosol | 2.7.1.20, 2.7.1.74 | g.927.peg.1773 | -
ADPRDP: ADPribose Diphosphatase | ADPribose + H2O → AMP + 2 H+ + alpha-D-Ribose 5-phosphate | cytosol | 3.6.1.13 | g.927.peg.464 | -
ADSS: Adenylosuccinate Synthase | L-aspartate + GTP + IMP → N6-(1,2-Dicarboxyethyl)-AMP + GDP + 2 H+ + phosphate | cytosol | 6.3.4.4 | 334413.6.333.peg | -
BPNT: 3, 5-Bisphosphate Nucleotidase | H2O + adenosine 3,5-bismonophosphate(4-) → AMP + phosphate | cytosol | 3.1.3.7, 3.1.3.97 | - | -
CTPS1: CTP Synthase (NH3) | ATP + Ammonium + UTP → ADP + CTP + 2 H+ + phosphate | cytosol | 6.3.4.2 | g.927.peg.692 | -
ADK5: adenylate kinase (CTP) | AMP + CTP ⇌ ADP + CDP | cytosol | - | 334413.6.374_17.peg | -
CYTK1: Cytidylate Kinase (CMP) | ATP + CMP ⇌ ADP + CDP | cytosol | 2.7.4.14, 2.7.4.25 | g.927.peg.783 | -
RNDR3: Ribonucleoside-Diphosphate Reductase (CDP) | CDP + Reduced thioredoxin → dCDP + H2O + Oxidized thioredoxin | cytosol | 1.17.4.1 | g.927.peg.517 or g.927.peg.379 | -
RNTR3: ribonucleoside-triphosphate reductase (CTP) | CTP + Reduced thioredoxin → dCTP + H2O + Oxidized thioredoxin | cytosol | 1.17.4.2 | g.927.peg.543 | -
CYTDK1: ATPcytidine 5-Phosphotransferase | ATP + Cytidine → ADP + CMP + H+ | cytosol | 2.7.1.213, 2.7.1.48 | g.927.peg.94 or g.927.peg.1057 | -
CYTDK2: cytidine kinase (GTP) | Cytidine + GTP → CMP + GDP + H+ | cytosol | 2.7.1.213, 2.7.1.48 | g.927.peg.94 or g.927.peg.1057 | -
CYTDK3: ITPcytidine 5-phosphotransferase | Cytidine + ITP(3-) → CMP + H+ + IDP(3-) | cytosol | 2.7.4.14 | g.927.peg.783 | -
CYTDK4: UTPcytidine 5-phosphotransferase | Cytidine + UTP → CMP + H+ + UDP | cytosol | 2.7.1.48 | g.927.peg.94 or g.927.peg.1057 | -
DGK1: Deoxyguanylate Kinase (dGMP:ATP) | ATP + dGMP ⇌ ADP + dGDP | cytosol | 2.7.4.12, 2.7.4.13, 2.7.4.8 | g.927.peg.1321 or g.927.peg.1321 | -
ADK9: adenylate kinase (dGTP) | AMP + dGTP ⇌ ADP + dGDP | cytosol | - | 334413.6.374_17.peg | -
DURIK1: Deoxyuridine Kinase (ATP:Deoxyuridine) | ATP + Deoxyuridine → ADP + dUMP + H+ | cytosol | 2.7.1.145, 2.7.1.21 | g.927.peg.1460 | -
TMDS: Thymidylate Synthase | dUMP + 5,10-Methylenetetrahydrofolate → 7,8-Dihydrofolate + dTMP | cytosol | 2.1.1.45 | - | -
DTMPK: DTMP Kinase | ATP + dTMP → ADP + dTDP | cytosol | 2.7.4.12, 2.7.4.13, 2.7.4.9 | g.927.peg.27 | -
URIDK3: ATP:dUMP Phosphotransferase | ATP + dUMP ⇌ ADP + dUDP | cytosol | 3.2.1.18 | g.927.peg.1321 | -
ADK11: adenylate kinase (dUTP) | AMP + dUTP ⇌ ADP + dUDP | cytosol | - | 334413.6.374_17.peg | -
DURIPP: Deoxyuridine Phosphorylase | Deoxyuridine + phosphate ⇌ 2-Deoxy-D-ribose 1-phosphate + uracil | cytosol | 2.4.2.1, 2.4.2.2, 2.4.2.3, 2.4.2.4 | g.927.peg.1343 | -
GNNUC: Guanosine ribohydrolase | Guanosine + H2O → Guanine + D-ribose | cytosol | 3.2.2.1 | g.927.peg.103 | -
IMPD: IMP Dehydrogenase | H2O + IMP + NAD+ → H+ + NADH + Xanthosine 5-phosphate | cytosol | 1.1.1.205 | 334413.6.519_19.peg | -
GMPS2: GMP Synthase | ATP + L-glutamine + H2O + Xanthosine 5-phosphate → AMP + L-glutamate + GMP + 2 H+ + Diphosphate | cytosol | 6.3.5.2 | 334413.6.514_17.peg | -
GK1: Guanylate Kinase (GMP:ATP) | ATP + GMP ⇌ ADP + GDP | cytosol | 2.7.4.8 | g.927.peg.1321 or g.927.peg.1321 | -
GK2: guanylate kinase (GMPdATP) | dATP + GMP ⇌ dADP + GDP | cytosol | 2.7.4.8 | g.927.peg.1321 | -
ADK7: adenylate kinase (dATP) | AMP + dATP ⇌ ADP + dADP | cytosol | - | 334413.6.374_17.peg | -
r0345: ATP:AMP Phosphotransferase Ec:2.7.4.11 | ATP + dAMP(2-) ⇌ ADP + dADP | cytosol | 2.7.4.11 | g.927.peg.1648 | -
INSH: Inosine hydrolase | H2O + Inosine → Hypoxanthine + D-ribose | cytosol | 3.2.2.8 | g.927.peg.103 | -
PUNP1: Purine-Nucleoside Phosphorylase (Adenosine) | Adenosine + phosphate ⇌ Adenine + alpha-D-Ribose 1-phosphate | cytosol | 2.4.2.1 | g.927.peg.1343 | -
PUNP7: Purine-Nucleoside Phosphorylase (Xanthosine) | phosphate + xanthosine ⇌ alpha-D-Ribose 1-phosphate + Xanthine | cytosol | 2.4.2.-, 2.4.2.1 | g.927.peg.1343 | -
RNDR1: Ribonucleoside-Diphosphate Reductase (ADP) | ADP + Reduced thioredoxin → dADP + H2O + Oxidized thioredoxin | cytosol | 1.17.4.1 | g.927.peg.517 or g.927.peg.379 | -
RNDR2: Ribonucleoside-Diphosphate Reductase (GDP) | GDP + Reduced thioredoxin → dGDP + H2O + Oxidized thioredoxin | cytosol | 1.17.4.1 | g.927.peg.517 or g.927.peg.379 | -
RNDR4: Ribonucleoside-Diphosphate Reductase (UDP) | Reduced thioredoxin + UDP → dUDP + H2O + Oxidized thioredoxin | cytosol | 1.17.4.1 | g.927.peg.517 or g.927.peg.379 | -
RNTR1: ribonucleoside-triphosphate reductase (ATP) | ATP + Reduced thioredoxin → dATP + H2O + Oxidized thioredoxin | cytosol | 1.17.4.2 | g.927.peg.543 | -
RNTR2: ribonucleoside-triphosphate reductase (GTP) | GTP + Reduced thioredoxin → dGTP + H2O + Oxidized thioredoxin | cytosol | 1.17.4.2 | g.927.peg.543 | -
NTPTP1: Nucleoside triphosphate tripolyhydrolase | dGTP + H2O → Deoxyguanosine + triphosphate(5-) | cytosol | 3.1.5.1 | g.927.peg.968 | -
ADK2: adenylate kinase (Inorganic triphosphate) | AMP + triphosphate(5-) ⇌ ADP + Diphosphate | cytosol | 2.7.4.3 | g.927.peg.1648 | -
RNTR4: ribonucleoside-triphosphate reductase (UTP) | Reduced thioredoxin + UTP → dUTP + H2O + Oxidized thioredoxin | cytosol | 1.17.4.2 | g.927.peg.543 | -
SADT: Sulfate Adenylyltransferase | ATP + H+ + sulfate → 5-adenylyl sulfate(2-) + Diphosphate | cytosol | 2.7.7.4 | 334413.6.260_11.peg or 334413.6.261_4.peg | -
TMDK1: Thymidine Kinase (ATP:Thymidine) | ATP + Thymidine → ADP + dTMP + H+ | cytosol | 2.7.1.145, 2.7.1.21 | g.927.peg.1460 | -
UMPK: UMP Kinase | ATP + UMP ⇌ ADP + UDP | cytosol | 2.7.4.14, 2.7.4.22, 2.7.4.4 | 334413.6.peg.913 | -
UTPATPT: Uridine triphosphate:AMP phosphotransferase | AMP + UTP ⇌ ADP + UDP | cytosol | 2.7.4.10 | 334413.6.374_17.peg | -
XTSNH: Xanthosine hydrolase | H2O + xanthosine → D-ribose + Xanthine | cytosol | 3.2.2.8 | g.927.peg.103 | -

Genes: 334413.6.374_17.peg, g.927.peg.1648, g.927.peg.1250, g.927.peg.1773, g.927.peg.464, 334413.6.333.peg, g.927.peg.692, g.927.peg.94, g.927.peg.1057, g.927.peg.783, g.927.peg.1321, g.927.peg.27, g.927.peg.1460, g.927.peg.1343, 334413.6.514_17.peg, g.927.peg.103, 334413.6.519_19.peg, g.927.peg.968, g.927.peg.517, g.927.peg.379, g.927.peg.543, 334413.6.260_11.peg, 334413.6.261_4.peg, 334413.6.peg.913